A KEGG organism pathway
Organism: Methanosarcina mazei S-6 (Prokaryotes > Archaea > Methanobacteriota > Methanosarcina)
Derived from the reference map by orthology, which does not show that the pathway is active here.

Reactions
* D-Alanine => D-Alanyl-D-alanine. ATP + 2 D-Alanine <=> ADP + Orthophosphate + D-Alanyl-D-alanine (R01150, EC 6.3.2.4). Catalysed by D-alanine-D-alanine ligase: MSMAS_0251.
* D-Glutamine => D-Glutamate. D-Glutamine + H2O <=> D-Glutamate + Ammonia (R01579, EC 3.5.1.2). Catalysed by phosphoribosylformylglycinamidine synthase subunit PurQ / glutaminase: MSMAS_1920.
* meso-2,6-Diaminoheptanedioate => L-Lysine. meso-2,6-Diaminoheptanedioate <=> L-Lysine + CO2 (R00451, EC 4.1.1.20). Catalysed by diaminopimelate decarboxylase: MSMAS_2801.

Name of this pathway: D-Amino acid metabolism - Methanosarcina mazei S-6
KEGG pathway mmj00470
Class: Metabolism > Metabolism of other amino acids
